Triacylglycerol Synthesis in Homo sapiens
Subsystem of A549_ATCC_Zielinski_2017_core (PhysiCelldFBA/dfba_sbml_models), a genome-scale metabolic model of Homo sapiens. It holds 4 reactions and 11 genes.
The model file names no subsystems; reactions are grouped by the subsystem or pathway that their identifiers have in BiGG, VMH, KEGG or MetaCyc, so a group may be only a fragment of its pathway.

- R total Coenzyme A + Glycerol 3-phosphate => lysophosphatidic acid (homo sapiens) + Coenzyme A in the cytosol. glycerol-3-phosphate acyltransferase, encoded by GPAM.
- R total 2 coenzyme A + lysophosphatidic acid (homo sapiens) => Coenzyme A + phosphatidic acid (homo sapiens) in the cytosol. 1-acylglycerol-3-phosphate O-acyltransferase 1, encoded by AGPAT4 or AGPAT5 or AGPAT3 or GPAT4 or AGPAT1 or AGPAT2 or AGPAT3.
- H2O + phosphatidic acid (homo sapiens) => diacylglycerol (homo sapiens) + Phosphate in the cytosol. phosphatidic acid phosphatase, encoded by PLPP1 or PLPP1 or PLPP3 or PLPP2.
- diacylglycerol (homo sapiens) + H2O => R total + H+ + monoacylglycerol 2 (homo sapiens) in the cytosol. lipase, encoded by LPL.